Arachidonic acid metabolism in Renibacterium salmoninarum (strain ATCC 33209 / DSM 20767 / JCM 11484 / NBRC 15589 / NCIMB 2235)
Subsystem of Path2Models BMID000000142039, a genome-scale metabolic model of Renibacterium salmoninarum (strain ATCC 33209 / DSM 20767 / JCM 11484 / NBRC 15589 / NCIMB 2235). It holds 3 reactions and 8 genes.
The model assigns no subsystems; reactions are grouped by the KEGG pathway of their KEGG reaction, so a group may be only a fragment of its pathway. Arrows are two-way because the pipeline did not curate directions.

reaction | equation | compartment | EC | gene rule | PMID
Glutathione: 15-HPETE oxidoreductase | 15(S)-HPETE(1-) + 2 glutathione <-> glutathione disulfide(2-) + H2O + 15(S)-HETE(1-) | intracellular | 1.11.1.9 | RSal33209_0150 | -
Glutathione: 5-HPETE oxidoreductase | 2 glutathione + 5(S)-HPTE <-> glutathione disulfide(2-) + H2O + 5-hydroxy-6E,8Z,11Z,14Z-icosatetraenoate | intracellular | 1.11.1.9 | RSal33209_0150 | -
(5-Glutamyl)-peptide:amino-acid 5-glutamyltransferase | H(+) + an L-amino acid + leukotriene C4 <-> 5-L-glutamyl amino acid + leukotriene D4 | intracellular | 2.3.2.2 | RSal33209_0032 or RSal33209_3504 or MetaCyc_GHX1_30_MONOMER or MetaCyc_GHX1_31_MONOMER or MetaCyc_GHX1_32_MONOMER or MetaCyc_GHX1_3503_MONOMER or MetaCyc_GHX1_3504_MONOMER | -